# Biosynthesis of cofactors - Carnobacterium sp. PL17GRE32
KEGG pathway carn01240
Organism: Carnobacterium sp. PL17GRE32 (Prokaryotes > Bacteria > Bacilli > Carnobacterium)
Genes are placed on KEGG's reference pathway by orthology. The organism may not use every step.
Class: Pathway map

[Tetrahydrofolate biosynthesis, GTP => THF (module M00126, complete in this genome)]
Step 1: GTP => Formamidopyrimidine nucleoside triphosphate. GTP + H2O <=> Formamidopyrimidine nucleoside triphosphate (R00428, EC 3.5.4.16). Catalysed by GTP cyclohydrolase IA: folE (FPV25_04915).
Step 2: Formamidopyrimidine nucleoside triphosphate => 2,5-Diaminopyrimidine nucleoside triphosphate. Formamidopyrimidine nucleoside triphosphate + H2O <=> 2,5-Diaminopyrimidine nucleoside triphosphate + Formate (R05046, EC 3.5.4.16). Catalysed by GTP cyclohydrolase IA: folE.
Step 3: 2,5-Diaminopyrimidine nucleoside triphosphate <=> 2,5-Diamino-6-(5'-triphosphoryl-3',4'-trihydroxy-2'-oxopentyl)-amino-4-oxopyrimidine (R05048, EC 3.5.4.16). Catalysed by GTP cyclohydrolase IA: folE.
Step 4: 2,5-Diamino-6-(5'-triphosphoryl-3',4'-trihydroxy-2'-oxopentyl)-amino-4-oxopyrimidine => 7,8-Dihydroneopterin 3'-triphosphate. 7,8-Dihydroneopterin 3'-triphosphate + H2O <=> 2,5-Diamino-6-(5'-triphosphoryl-3',4'-trihydroxy-2'-oxopentyl)-amino-4-oxopyrimidine (R04639, EC 3.5.4.16). Catalysed by GTP cyclohydrolase IA: folE.
Step 5: 7,8-Dihydroneopterin 3'-triphosphate => Dihydroneopterin phosphate. Reaction R04638. No gene is listed for this step.
Step 6: Dihydroneopterin phosphate => 7,8-Dihydroneopterin. Reaction R04621. No gene is listed for this step.
Alternative to steps 5-6: 7,8-Dihydroneopterin 3'-triphosphate => 7,8-Dihydroneopterin. 7,8-Dihydroneopterin 3'-triphosphate + 3 H2O <=> 7,8-Dihydroneopterin + 3 Orthophosphate (R04620, EC 3.1.3.1). Catalysed by alkaline phosphatase: FPV25_04955.
Step 7: 7,8-Dihydroneopterin => 6-(Hydroxymethyl)-7,8-dihydropterin. 7,8-Dihydroneopterin <=> Glycolaldehyde + 6-(Hydroxymethyl)-7,8-dihydropterin (R03504, EC 4.1.2.25). Catalysed by 7,8-dihydroneopterin aldolase/epimerase/oxygenase: folB (FPV25_04905).
Step 8: 6-(Hydroxymethyl)-7,8-dihydropterin => 6-Hydroxymethyl-7,8-dihydropterin diphosphate. ATP + 6-(Hydroxymethyl)-7,8-dihydropterin <=> AMP + 6-Hydroxymethyl-7,8-dihydropterin diphosphate (R03503, EC 2.7.6.3). Catalysed by 2-amino-4-hydroxy-6-hydroxymethyldihydropteridine diphosphokinase: folK (FPV25_04900).
Step 9: From the product of step 7: 6-(Hydroxymethyl)-7,8-dihydropterin => Dihydropteroate. 6-(Hydroxymethyl)-7,8-dihydropterin + 4-Aminobenzoate <=> Dihydropteroate + H2O (R03066, EC 2.5.1.15). Catalysed by dihydropteroate synthase: folP (FPV25_04910).
Step 10: From the product of step 8: 6-Hydroxymethyl-7,8-dihydropterin diphosphate => Dihydropteroate. 6-Hydroxymethyl-7,8-dihydropterin diphosphate + 4-Aminobenzoate <=> Diphosphate + Dihydropteroate (R03067, EC 2.5.1.15). Catalysed by dihydropteroate synthase: folP.
Step 11: Dihydropteroate => Dihydrofolate. ATP + Dihydropteroate + L-Glutamate <=> ADP + Orthophosphate + Dihydrofolate (R02237, EC 6.3.2.12, 6.3.2.17). Catalysed by dihydrofolate synthase / folylpolyglutamate synthase: FPV25_04920, FPV25_07950.
Step 12: Dihydrofolate <=> Tetrahydrofolate. Tetrahydrofolate + NAD+ <=> Dihydrofolate + NADH + H+ (R00936, EC 1.5.1.3). Catalysed by dihydrofolate reductase: FPV25_00695. Alternatively: Tetrahydrofolate + NADP+ <=> Dihydrofolate + NADPH + H+ (R00939, EC 1.5.1.3). Catalysed by dihydrofolate reductase: FPV25_00695.

[Pyrimidine ribonucleotide biosynthesis, UMP => UDP/UTP,CDP/CTP (module M00052, complete in this genome)]
Step 1: UMP <=> UDP. ATP + UMP <=> ADP + UDP (R00158, EC 2.7.4.22). Catalysed by uridylate kinase: FPV25_01805.
Step 2: UDP <=> UTP. ATP + UDP <=> ADP + UTP (R00156, EC 2.7.4.6). Catalysed by nucleoside-diphosphate kinase: FPV25_04695.
Step 3: UTP => CTP. ATP + UTP + Ammonia <=> ADP + Orthophosphate + CTP (R00571, EC 6.3.4.2). Catalysed by CTP synthase: FPV25_03390. Alternatively: ATP + UTP + L-Glutamine + H2O <=> ADP + Orthophosphate + CTP + L-Glutamate (R00573, EC 6.3.4.2). Catalysed by CTP synthase: FPV25_03390.
Step 4: CTP <=> CDP. ATP + CDP <=> ADP + CTP (R00570, EC 2.7.4.6). Catalysed by nucleoside-diphosphate kinase: FPV25_04695.

[Coenzyme A biosynthesis, pantothenate => CoA (module M00120, complete in this genome)]
Step 1: Pantothenate => D-4'-Phosphopantothenate. ATP + Pantothenate <=> ADP + D-4'-Phosphopantothenate (R03018, EC 2.7.1.33). Catalysed by type I pantothenate kinase: FPV25_01555.
Step 2: D-4'-Phosphopantothenate => (R)-4'-Phosphopantothenoyl-L-cysteine. CTP + D-4'-Phosphopantothenate + L-Cysteine <=> CMP + Diphosphate + (R)-4'-Phosphopantothenoyl-L-cysteine (R04231, EC 6.3.2.5). Catalysed by phosphopantothenoylcysteine decarboxylase / phosphopantothenate---cysteine ligase: coaBC (FPV25_02170).
Step 3: (R)-4'-Phosphopantothenoyl-L-cysteine => Pantetheine 4'-phosphate. (R)-4'-Phosphopantothenoyl-L-cysteine <=> Pantetheine 4'-phosphate + CO2 (R03269, EC 4.1.1.36). Catalysed by phosphopantothenoylcysteine decarboxylase / phosphopantothenate---cysteine ligase: coaBC.
Step 4: Pantetheine 4'-phosphate => Dephospho-CoA. ATP + Pantetheine 4'-phosphate <=> Diphosphate + Dephospho-CoA (R03035, EC 2.7.7.3). Catalysed by pantetheine-phosphate adenylyltransferase: coaD (FPV25_02300).
Step 5: Dephospho-CoA => CoA. ATP + Dephospho-CoA <=> ADP + CoA (R00130, EC 2.7.1.24). Catalysed by dephospho-CoA kinase: FPV25_04865.

[Adenine ribonucleotide biosynthesis, IMP => ADP,ATP (module M00049, complete in this genome)]
Step 1: IMP => N6-(1,2-Dicarboxyethyl)-AMP. GTP + IMP + L-Aspartate <=> GDP + Orthophosphate + N6-(1,2-Dicarboxyethyl)-AMP (R01135, EC 6.3.4.4). Catalysed by adenylosuccinate synthase: FPV25_06785.
Step 2: N6-(1,2-Dicarboxyethyl)-AMP => AMP. N6-(1,2-Dicarboxyethyl)-AMP <=> Fumarate + AMP (R01083, EC 4.3.2.2). Catalysed by adenylosuccinate lyase: purB (FPV25_02055).
Step 3: AMP => ADP. ATP + AMP <=> 2 ADP (R00127, EC 2.7.4.3). Catalysed by adenylate kinase: FPV25_05885.
Step 4: ADP => ATP. ATP + NDP <=> ADP + Nucleoside triphosphate (R00331, EC 2.7.4.6). Catalysed by nucleoside-diphosphate kinase: FPV25_04695.

[C1-unit interconversion, prokaryotes (module M00140, complete in this genome)]
Step 1: Tetrahydrofolate => 5,10-Methylenetetrahydrofolate. 5,10-Methylenetetrahydrofolate + Glycine + H2O <=> Tetrahydrofolate + L-Serine (R00945, EC 2.1.2.1). Catalysed by glycine hydroxymethyltransferase: FPV25_00580.
Step 2: 5,10-Methylenetetrahydrofolate <=> 5,10-Methenyltetrahydrofolate. 5,10-Methylenetetrahydrofolate + NADP+ <=> 5,10-Methenyltetrahydrofolate + NADPH (R01220, EC 1.5.1.5). Catalysed by methylenetetrahydrofolate dehydrogenase (NADP+) / methenyltetrahydrofolate cyclohydrolase: FPV25_00300.
Step 3: 5,10-Methenyltetrahydrofolate <=> 10-Formyltetrahydrofolate. 5,10-Methenyltetrahydrofolate + H2O <=> 10-Formyltetrahydrofolate + H+ (R01655, EC 3.5.4.9). Catalysed by methylenetetrahydrofolate dehydrogenase (NADP+) / methenyltetrahydrofolate cyclohydrolase: FPV25_00300.
Step 4: 10-Formyltetrahydrofolate => Tetrahydrofolate. Tetrahydrofolate + Formate + ATP <=> ADP + Orthophosphate + 10-Formyltetrahydrofolate (R00943, EC 6.3.4.3). Catalysed by formate--tetrahydrofolate ligase: FPV25_07940.

[Riboflavin biosynthesis, plants and bacteria, GTP => riboflavin/FMN/FAD (module M00125, partly present)]
Step 1: GTP => 2,5-Diamino-6-(5-phospho-D-ribosylamino)pyrimidin-4(3H)-one. GTP + 4 H2O <=> Formate + 2,5-Diamino-6-(5-phospho-D-ribosylamino)pyrimidin-4(3H)-one + 2 Orthophosphate (R00425, EC 3.5.4.25). Catalysed by 3,4-dihydroxy 2-butanone 4-phosphate synthase / GTP cyclohydrolase II: FPV25_06075.
Step 2: 2,5-Diamino-6-(5-phospho-D-ribosylamino)pyrimidin-4(3H)-one => 5-Amino-6-(5'-phosphoribosylamino)uracil. 2,5-Diamino-6-(5-phospho-D-ribosylamino)pyrimidin-4(3H)-one + H2O <=> 5-Amino-6-(5'-phosphoribosylamino)uracil + Ammonia (R03459, EC 3.5.4.26). Catalysed by diaminohydroxyphosphoribosylaminopyrimidine deaminase / 5-amino-6-(5-phosphoribosylamino)uracil reductase: ribD (FPV25_06065).
Step 3: 5-Amino-6-(5'-phosphoribosylamino)uracil => 5-Amino-6-(5'-phospho-D-ribitylamino)uracil. 5-Amino-6-(5'-phospho-D-ribitylamino)uracil + NADP+ <=> 5-Amino-6-(5'-phosphoribosylamino)uracil + NADPH + H+ (R03458, EC 1.1.1.193). Catalysed by diaminohydroxyphosphoribosylaminopyrimidine deaminase / 5-amino-6-(5-phosphoribosylamino)uracil reductase: ribD.
Step 4: 5-Amino-6-(5'-phospho-D-ribitylamino)uracil => 5-Amino-6-(1-D-ribitylamino)uracil. Reaction R07280. No gene is listed for this step.
Step 5: New starting compound: D-Ribulose 5-phosphate => L-3,4-Dihydroxybutan-2-one 4-phosphate. D-Ribulose 5-phosphate <=> L-3,4-Dihydroxybutan-2-one 4-phosphate + Formate (R07281, EC 4.1.99.12). Catalysed by 3,4-dihydroxy 2-butanone 4-phosphate synthase / GTP cyclohydrolase II: FPV25_06075.
Step 6: 5-Amino-6-(1-D-ribitylamino)uracil + L-3,4-Dihydroxybutan-2-one 4-phosphate => 6,7-Dimethyl-8-(D-ribityl)lumazine. 5-Amino-6-(1-D-ribitylamino)uracil + L-3,4-Dihydroxybutan-2-one 4-phosphate <=> 6,7-Dimethyl-8-(D-ribityl)lumazine + 2 H2O + Orthophosphate (R04457, EC 2.5.1.78). Catalysed by 6,7-dimethyl-8-ribityllumazine synthase: FPV25_06080.
Step 7: 6,7-Dimethyl-8-(D-ribityl)lumazine => Riboflavin. 2 6,7-Dimethyl-8-(D-ribityl)lumazine <=> Riboflavin + 5-Amino-6-(1-D-ribitylamino)uracil (R00066, EC 2.5.1.9). Catalysed by riboflavin synthase: FPV25_06070.
Step 8: Riboflavin => FMN. ATP + Riboflavin <=> ADP + FMN (R00549, EC 2.7.1.26). Catalysed by riboflavin kinase / FMN adenylyltransferase: ribF (FPV25_00605).
Step 9: FMN => FAD. ATP + FMN <=> Diphosphate + FAD (R00161, EC 2.7.7.2). Catalysed by riboflavin kinase / FMN adenylyltransferase: ribF.

[De novo pyrimidine biosynthesis, glutamine (+ PRPP) => UMP (module M00051, partly present)]
Step 1: L-Glutamine => Carbamoyl phosphate. 2 ATP + L-Glutamine + HCO3- + H2O <=> 2 ADP + Orthophosphate + L-Glutamate + Carbamoyl phosphate (R00575, EC 6.3.5.5). Catalysed by carbamoyl-phosphate synthase large subunit: carB (FPV25_01670), carB (FPV25_05745); carbamoyl-phosphate synthase small subunit: carA (FPV25_05740).
Step 2: Carbamoyl phosphate => N-Carbamoyl-L-aspartate. Carbamoyl phosphate + L-Aspartate <=> Orthophosphate + N-Carbamoyl-L-aspartate (R01397, EC 2.1.3.2). Catalysed by aspartate carbamoyltransferase catalytic subunit: FPV25_01120.
Step 3: N-Carbamoyl-L-aspartate => (S)-Dihydroorotate. (S)-Dihydroorotate + H2O <=> N-Carbamoyl-L-aspartate (R01993, EC 3.5.2.3). Catalysed by dihydroorotase: FPV25_01115.
Step 4: (S)-Dihydroorotate => Orotate. (S)-Dihydroorotate + NAD+ <=> Orotate + H+ + NADH (R01869, EC 1.3.1.14). Catalysed by dihydroorotate dehydrogenase (NAD+) catalytic subunit: FPV25_01110.
Step 5: Orotate + 5-Phospho-alpha-D-ribose 1-diphosphate => Orotidine 5'-phosphate. Orotidine 5'-phosphate + Diphosphate <=> Orotate + 5-Phospho-alpha-D-ribose 1-diphosphate (R01870, EC 2.4.2.10). Catalysed by orotate phosphoribosyltransferase: FPV25_03380.
Step 6: Orotidine 5'-phosphate => UMP. Orotidine 5'-phosphate <=> UMP + CO2 (R00965, EC 4.1.1.23). Catalysed by orotidine-5'-phosphate decarboxylase: pyrF (FPV25_03385).

[Pimeloyl-ACP biosynthesis, BioC-BioH pathway, malonyl-ACP => pimeloyl-ACP (module M00572, partly present)]
Step 1: Malonyl-[acyl-carrier protein] => Malonyl-[acp] methyl ester. Reaction R09543. No gene is listed for this step.
Step 2: Malonyl-[acp] methyl ester => 3-Ketoglutaryl-[acp] methyl ester. Malonyl-[acp] methyl ester + Malonyl-[acyl-carrier protein] <=> 3-Ketoglutaryl-[acp] methyl ester + CO2 + Acyl-carrier protein (R10115, EC 2.3.1.179). Catalysed by 3-oxoacyl-[acyl-carrier-protein] synthase II: fabF (FPV25_01230).
Step 3: 3-Ketoglutaryl-[acp] methyl ester => 3-Hydroxyglutaryl-[acp] methyl ester. 3-Ketoglutaryl-[acp] methyl ester + NADPH + H+ <=> 3-Hydroxyglutaryl-[acp] methyl ester + NADP+ (R10116, EC 1.1.1.100). Catalysed by 3-oxoacyl-[acyl-carrier protein] reductase: FPV25_01080, fabG (FPV25_01235), FPV25_03885, FPV25_07765.
Step 4: 3-Hydroxyglutaryl-[acp] methyl ester => Enoylglutaryl-[acp] methyl ester. 3-Hydroxyglutaryl-[acp] methyl ester <=> Enoylglutaryl-[acp] methyl ester + H2O (R10117, EC 4.2.1.59). Catalysed by 3-hydroxyacyl-[acyl-carrier-protein] dehydratase: FPV25_01220.
Step 5: Enoylglutaryl-[acp] methyl ester => Glutaryl-[acp] methyl ester. Reaction R10118. No gene is listed for this step.
Step 6: Glutaryl-[acp] methyl ester => 3-Ketopimeloyl-[acp] methyl ester. Glutaryl-[acp] methyl ester + Malonyl-[acyl-carrier protein] <=> 3-Ketopimeloyl-[acp] methyl ester + CO2 + Acyl-carrier protein (R10119, EC 2.3.1.179). Catalysed by 3-oxoacyl-[acyl-carrier-protein] synthase II: fabF.
Step 7: 3-Ketopimeloyl-[acp] methyl ester => 3-Hydroxypimeloyl-[acp] methyl ester. 3-Ketopimeloyl-[acp] methyl ester + NADPH + H+ <=> 3-Hydroxypimeloyl-[acp] methyl ester + NADP+ (R10120, EC 1.1.1.100). Catalysed by 3-oxoacyl-[acyl-carrier protein] reductase: FPV25_01080, fabG, FPV25_03885, FPV25_07765.
Step 8: 3-Hydroxypimeloyl-[acp] methyl ester => Enoylpimeloyl-[acp] methyl ester. 3-Hydroxypimeloyl-[acp] methyl ester <=> Enoylpimeloyl-[acp] methyl ester + H2O (R10121, EC 4.2.1.59). Catalysed by 3-hydroxyacyl-[acyl-carrier-protein] dehydratase: FPV25_01220.
Step 9: Enoylpimeloyl-[acp] methyl ester => Pimeloyl-[acyl-carrier protein] methyl ester. Reaction R10122. No gene is listed for this step.
Step 10: Pimeloyl-[acyl-carrier protein] methyl ester => Pimeloyl-[acyl-carrier protein]. Reaction R09725. No gene is listed for this step.

[Further reactions]
L-Glutamate => L-Glutamyl-tRNA(Glu). tRNA(Glu) + L-Glutamate + ATP <=> L-Glutamyl-tRNA(Glu) + Diphosphate + AMP (R05578, EC 6.1.1.24). Catalysed by nondiscriminating glutamyl-tRNA synthetase: FPV25_06535.
Adenylyl-[sulfur-carrier protein] => Thiocarboxy-[sulfur-carrier protein]. [Enzyme]-S-sulfanylcysteine + Adenylyl-[sulfur-carrier protein] + Reduced acceptor <=> AMP + Thiocarboxy-[sulfur-carrier protein] + [Enzyme]-cysteine + Acceptor (R07461, EC 2.8.1.4). Catalysed by tRNA uracil 4-sulfurtransferase: thiI (FPV25_04430).
4-Amino-2-methyl-5-(phosphooxymethyl)pyrimidine => 4-Amino-5-hydroxymethyl-2-methylpyrimidine diphosphate. ATP + 4-Amino-2-methyl-5-(phosphooxymethyl)pyrimidine <=> ADP + 4-Amino-5-hydroxymethyl-2-methylpyrimidine diphosphate (R04509, EC 2.7.4.7). Catalysed by hydroxymethylpyrimidine/phosphomethylpyrimidine kinase: thiD (FPV25_07565).
4-Amino-5-hydroxymethyl-2-methylpyrimidine diphosphate + 2-(2-Carboxy-4-methylthiazol-5-yl)ethyl phosphate => Thiamin monophosphate. 4-Amino-5-hydroxymethyl-2-methylpyrimidine diphosphate + 2-(2-Carboxy-4-methylthiazol-5-yl)ethyl phosphate <=> Thiamin monophosphate + Diphosphate + CO2 (R10712, EC 2.5.1.3). Catalysed by thiamine-phosphate pyrophosphorylase: thiE (FPV25_07560).
Nicotinate D-ribonucleotide => Deamino-NAD+. ATP + Nicotinate D-ribonucleotide <=> Diphosphate + Deamino-NAD+ (R03005, EC 2.7.7.18). Catalysed by nicotinate-nucleotide adenylyltransferase: FPV25_04605.
Deamino-NAD+ => NAD+. ATP + Deamino-NAD+ + Ammonia <=> AMP + Diphosphate + NAD+ (R00189, EC 6.3.1.5). Catalysed by NAD+ synthase: nadE (FPV25_09170).
D-Fructose 6-phosphate => D-Mannose 6-phosphate. D-Mannose 6-phosphate <=> D-Fructose 6-phosphate (R00772, EC 5.3.1.8). Catalysed by mannose-6-phosphate isomerase: manA (FPV25_06590).
D-Glucose 1-phosphate => UDP-glucose. UTP + D-Glucose 1-phosphate <=> Diphosphate + UDP-glucose (R00289, EC 2.7.7.9). Catalysed by UTP--glucose-1-phosphate uridylyltransferase: galU (FPV25_02755), FPV25_04960.
UDP-glucose => UDP-glucuronate. UDP-glucose + H2O + 2 NAD+ <=> UDP-glucuronate + 2 NADH + 2 H+ (R00286, EC 1.1.1.22). Catalysed by UDPglucose 6-dehydrogenase: FPV25_05205.
2-Oxo-3-hydroxy-4-phosphobutanoate <=> O-Phospho-4-hydroxy-L-threonine. O-Phospho-4-hydroxy-L-threonine + 2-Oxoglutarate <=> 2-Oxo-3-hydroxy-4-phosphobutanoate + L-Glutamate (R05085, EC 2.6.1.52). Catalysed by phosphoserine aminotransferase: serC (FPV25_07420).
Thiamin monophosphate => Thiamine. Thiamin monophosphate + H2O <=> Thiamine + Orthophosphate (R02135, EC 3.1.3.1). Catalysed by alkaline phosphatase: FPV25_04955.
Thiamine => Thiamin diphosphate. ATP + Thiamine <=> AMP + Thiamin diphosphate (R00619, EC 2.7.6.2). Catalysed by thiamine pyrophosphokinase: FPV25_02440.
L-Valine <=> 3-Methyl-2-oxobutanoic acid. L-Valine + 2-Oxoglutarate <=> 3-Methyl-2-oxobutanoic acid + L-Glutamate (R01214, EC 2.6.1.42). Catalysed by branched-chain amino acid aminotransferase: FPV25_00175, FPV25_06675, FPV25_06830.
3-Aminopropanal => beta-Alanine. 3-Aminopropanal + NAD+ + H2O <=> beta-Alanine + NADH + H+ (R00904, EC 1.2.1.3). Catalysed by aldehyde dehydrogenase (NAD+): FPV25_07320.
Dihydrolipoylprotein => Enzyme N6-(dihydrolipoyl)lysine. Dihydrolipoylprotein + Lipoyl-carrier protein E2 <=> Glycine cleavage system H + Enzyme N6-(dihydrolipoyl)lysine (R12432, EC 2.3.1.204). Catalysed by lipoyl-[GcvH]:protein N-lipoyltransferase: FPV25_03405.
D-Ribose 5-phosphate + D-Glyceraldehyde 3-phosphate + L-Glutamine => Pyridoxal phosphate. D-Ribose 5-phosphate + D-Glyceraldehyde 3-phosphate + L-Glutamine <=> Pyridoxal phosphate + L-Glutamate + 3 H2O + Orthophosphate (R10089, EC 4.3.3.6). Catalysed by pyridoxal 5'-phosphate synthase pdxS subunit: pdxS (FPV25_08855).
Phylloquinone => Phylloquinol. Phylloquinone + NADH + H+ <=> Phylloquinol + NAD+ (R03816, EC 1.6.5.2). Catalysed by NAD(P)H dehydrogenase (quinone): FPV25_08840.
GTP => 7,8-Dihydroneopterin 3'-triphosphate. GTP + H2O <=> 7,8-Dihydroneopterin 3'-triphosphate + Formate (R00424, EC 3.5.4.16). Catalysed by GTP cyclohydrolase IA: folE.
4-Methyl-5-(2-phosphooxyethyl)thiazole + 4-Amino-5-hydroxymethyl-2-methylpyrimidine diphosphate => Thiamin monophosphate. 4-Amino-5-hydroxymethyl-2-methylpyrimidine diphosphate + 4-Methyl-5-(2-phosphooxyethyl)thiazole <=> Diphosphate + Thiamin monophosphate (R03223, EC 2.5.1.3). Catalysed by thiamine-phosphate pyrophosphorylase: thiE.
Menaquinone => Menaquinol. Menaquinone + H+ + NADH <=> Menaquinol + NAD+ (R02964, EC 1.6.5.2). Catalysed by NAD(P)H dehydrogenase (quinone): FPV25_08840.
NAD+ => NADP+. ATP + NAD+ <=> ADP + NADP+ (R00104, EC 2.7.1.23). Catalysed by NAD+ kinase: FPV25_04720.
Dihydrofolate <=> Folate. Dihydrofolate + NAD+ <=> Folate + NADH + H+ (R02235, EC 1.5.1.3). Catalysed by dihydrofolate reductase: FPV25_00695.
Folate => Tetrahydrofolate. Tetrahydrofolate + 2 NAD+ <=> Folate + 2 NADH + 2 H+ (R00937, EC 1.5.1.3). Catalysed by dihydrofolate reductase: FPV25_00695.
Tetrahydrofolate <=> THF-L-glutamate. ATP + Tetrahydrofolate + L-Glutamate <=> ADP + Orthophosphate + THF-L-glutamate (R00942, EC 6.3.2.17). Catalysed by dihydrofolate synthase / folylpolyglutamate synthase: FPV25_04920, FPV25_07950.
Folate => Tetrahydrofolate. Tetrahydrofolate + 2 NADP+ <=> Folate + 2 NADPH + 2 H+ (R00940, EC 1.5.1.3). Catalysed by dihydrofolate reductase: FPV25_00695.
Dihydrofolate <=> Folate. Dihydrofolate + NADP+ <=> Folate + NADPH + H+ (R02236, EC 1.5.1.3). Catalysed by dihydrofolate reductase: FPV25_00695.
Thiamine => 5-(2-Hydroxyethyl)-4-methylthiazole + 4-Amino-5-hydroxymethyl-2-methylpyrimidine. Thiamine + H2O <=> 4-Amino-5-hydroxymethyl-2-methylpyrimidine + 5-(2-Hydroxyethyl)-4-methylthiazole + H+ (R02133, EC 3.5.99.2). Catalysed by thiaminase (transcriptional activator TenA): tenA (FPV25_06725).
4-Amino-5-hydroxymethyl-2-methylpyrimidine => 4-Amino-2-methyl-5-(phosphooxymethyl)pyrimidine. ATP + 4-Amino-5-hydroxymethyl-2-methylpyrimidine <=> ADP + 4-Amino-2-methyl-5-(phosphooxymethyl)pyrimidine (R03471, EC 2.7.1.49). Catalysed by hydroxymethylpyrimidine/phosphomethylpyrimidine kinase: thiD.
5-(2-Hydroxyethyl)-4-methylthiazole => 4-Methyl-5-(2-phosphooxyethyl)thiazole. ATP + 5-(2-Hydroxyethyl)-4-methylthiazole <=> ADP + 4-Methyl-5-(2-phosphooxyethyl)thiazole (R04448, EC 2.7.1.50). Catalysed by hydroxyethylthiazole kinase: FPV25_07555.
Enzyme N6-(dihydrolipoyl)lysine <=> Enzyme N6-(lipoyl)lysine. Enzyme N6-(dihydrolipoyl)lysine + NAD+ <=> Enzyme N6-(lipoyl)lysine + NADH + H+ (R07618, EC 1.8.1.4). Catalysed by dihydrolipoyl dehydrogenase: lpdA (FPV25_02195).
Pyridoxal <=> Pyridoxal phosphate. ATP + Pyridoxal <=> ADP + Pyridoxal phosphate (R00174, EC 2.7.1.35). Catalysed by pyridoxine kinase: FPV25_09095.
L-Methionine => S-Adenosyl-L-methionine. Orthophosphate + Diphosphate + S-Adenosyl-L-methionine <=> ATP + L-Methionine + H2O (R00177, EC 2.5.1.6). Catalysed by S-adenosylmethionine synthetase: FPV25_03550.
Nicotinate => Nicotinate D-ribonucleotide. Nicotinate D-ribonucleotide + Diphosphate + ADP + Orthophosphate <=> Nicotinate + 5-Phospho-alpha-D-ribose 1-diphosphate + ATP + H2O + H+ (R01724, EC 6.3.4.21). Catalysed by nicotinate phosphoribosyltransferase: FPV25_09165.
Pyridoxine <=> Pyridoxine phosphate. ATP + Pyridoxine <=> ADP + Pyridoxine phosphate (R01909, EC 2.7.1.35). Catalysed by pyridoxine kinase: FPV25_09095.
L-Cysteine => [Enzyme]-S-sulfanylcysteine. [Enzyme]-cysteine + L-Cysteine <=> [Enzyme]-S-sulfanylcysteine + L-Alanine (R07460, EC 2.8.1.7). Catalysed by cysteine desulfurase: FPV25_01410, FPV25_04435.
Octanoic acid => [Lipoyl-carrier protein E2]-N6-octanoyl-L-lysine. ATP + Octanoic acid + Lipoyl-carrier protein E2 <=> [Lipoyl-carrier protein E2]-N6-octanoyl-L-lysine + AMP + Diphosphate (R12429, EC 6.3.1.20). Catalysed by lipoate---protein ligase: FPV25_04765.
7,8-Dihydrobiopterin => Tetrahydrobiopterin. Tetrahydrobiopterin + NADP+ <=> 7,8-Dihydrobiopterin + NADPH + H+ (R11765, EC 1.5.1.3). Catalysed by dihydrofolate reductase: FPV25_00695.
THF-polyglutamate <=> THF-polyglutamate. ATP + THF-polyglutamate(n) + L-Glutamate <=> ADP + Orthophosphate + THF-polyglutamate(n+1) (R04241, EC 6.3.2.17). Catalysed by dihydrofolate synthase / folylpolyglutamate synthase: FPV25_04920, FPV25_07950.

[Modules complete in this genome]
Tetrahydrofolate biosynthesis, GTP => THF (M00126)
Adenine ribonucleotide biosynthesis, IMP => ADP,ATP (M00049)
Pyrimidine ribonucleotide biosynthesis, UMP => UDP/UTP,CDP/CTP (M00052)
C1-unit interconversion, prokaryotes (M00140)
Coenzyme A biosynthesis, pantothenate => CoA (M00120)
